AGORA2 Klebsiella pneumoniae UHKPC40: Flavonoid, isoflavonoid, and polyphenol metabolism
Organism: Klebsiella pneumoniae UHKPC40
24 reactions and 24 genes.
Reactions are grouped by the subsystem they have in other AGORA2 strains.

1. S-Adenosyl-L-methionine:cytochrome-c-L-lysine N6-methyltransferase
   Protein N6,N6-dimethyl-L-lysine + S-Adenosyl-L-methionine <=> Protein N6,N6,N6-trimethyl-L-lysine + S-Adenosyl-L-homocysteine  (cytoplasm)
   Genes: HK46_RS20615

2. S-Adenosyl-L-methionine:calmodulin-L-lysine N6-methyltransferase
   S-Adenosyl-L-methionine + Calmodulin L-lysine <=> S-Adenosyl-L-homocysteine + Calmodulin N6-methyl-L-lysine + H+  (cytoplasm)
   Genes: HK46_RS20615

3. S-adenosyl-L-methionine:16-methoxy-2,3-dihydro-3-hydroxytabersonine N-methyltransferase
   16-Methoxy-2,3-dihydro-3-hydroxytabersonine + S-Adenosyl-L-methionine <=> S-Adenosyl-L-homocysteine + Deacetoxyvindoline + H+  (cytoplasm)
   Genes: HK46_RS19480 or WP_002888841.1

4. S-Adenosyl-L-methionine:5,7,4-trihydroxyflavone 4-O-methyltransferase
   S-Adenosyl-L-methionine + Apigenin <=> Acacetin + S-Adenosyl-L-homocysteine + H+  (cytoplasm)
   Genes: HK46_RS04580 or WP_002907788.1

5. 2,7-dihydroxy-4-methoxyisoflavanone hydro-lyase
   2,7-Dihydroxy-4-methoxyisoflavanone <=> Formononetin + H2O  (cytoplasm)
   Genes: WP_002894164.1

6. hydroxycinnamoyl-CoA:anthocyanidin 3,5-diglucoside 5-O-glucoside-6-O-hydroxycinnamoyltransferase
   Caffeoyl-CoA + Pelargonidin 3,5-di-beta-D-glucoside <=> CoA + H+ + Pelargonidin 3-glucoside 5-caffeoylglucoside  (cytoplasm)
   Genes: HK46_RS24095

7. hydroxycinnamoyl-CoA:anthocyanidin 3,5-diglucoside 5-O-glucoside-6-O-hydroxycinnamoyltransferase
   Caffeoyl-CoA + Delphinidin 3,5-diglucoside <=> CoA + Delphinidin 3-glucoside 5-caffoyl-glucoside + H+  (cytoplasm)
   Genes: HK46_RS24095

8. hydroxycinnamoyl-CoA:anthocyanidin 3,5-diglucoside 5-O-glucoside-6-O-hydroxycinnamoyltransferase
   4-coumaroyl-CoA(4-) + Pelargonidin 3,5-di-beta-D-glucoside <=> Pelargonidin 3-O-beta-D-glucoside 5-O-(6-coumaroyl-beta-D-glucoside) + CoA  (cytoplasm)
   Genes: HK46_RS24095

9. hydroxycinnamoyl-CoA:anthocyanidin 3,5-diglucoside 5-O-glucoside-6-O-hydroxycinnamoyltransferase
   4-coumaroyl-CoA(4-) + Delphinidin 3,5-diglucoside <=> Delphinidin 3-O-beta-D-glucoside 5-O-(6-coumaroyl-beta-D-glucoside) + CoA  (cytoplasm)
   Genes: HK46_RS24095

10. hydroxycinnamoyl-CoA:anthocyanidin 3,5-diglucoside 5-O-glucoside-6-O-hydroxycinnamoyltransferase
   Caffeoyl-CoA + Cyanin <=> Cyanidin 3-glucoside 5-caffeoylglucoside + CoA + H+  (cytoplasm)
   Genes: HK46_RS24095

11. hydroxycinnamoyl-CoA:anthocyanidin 3,5-diglucoside 5-O-glucoside-6-O-hydroxycinnamoyltransferase
   4-coumaroyl-CoA(4-) + Cyanin <=> Cyanidin 3-O-beta-D-glucoside 5-O-(6-coumaroyl-beta-D-glucoside) + CoA  (cytoplasm)
   Genes: HK46_RS24095

12. 2-hydroxy-2,3-dihydrogenistein hydro-lyase (genistein-forming)
   2-Hydroxy-2,3-dihydrogenistein <=> Genistein + H2O  (cytoplasm)
   Genes: WP_002894164.1

13. Malonyl-CoA:anthranilate N-malonyltransferase
   anthranilate + Malonyl-CoA <=> CoA + N-Malonylanthranilate  (cytoplasm)
   Genes: HK46_RS19690 or WP_002889295.1

14. 4-Methylcatechol:oxygen 1,2-oxidoreductase(decyclizing)
   4-Methylcatechol + O2 <=> 3-Methyl-cis,cis-muconate + 2 H+  (cytoplasm)
   Genes: HK46_RS00480 or WP_002906469.1

15. (R)-mandelate:NAD+ 2-oxidoreductase
   NAD+ + (R)-Mandelate <=> Benzoylformate + H+ + NADH  (cytoplasm)
   Genes: HK46_RS15160 or WP_002913227.1 or WP_002920570.1 or WP_002905425.1 or HK46_RS20365

16. quercetin:oxygen 2,3-oxidoreductase (decyclizing)
   O2 + Quercetin <=> 2-Protocatechoylphloroglucinolcarboxylate + carbon monoxide  (cytoplasm)
   Genes: WP_002920779.1 or WP_002898931.1

17. (R)-(+)-Citronellal:NAD+ Oxidoreductase
   H2O + NAD+ + (R)-(+)-Citronellal <=> Citronellate + 2 H+ + NADH  (cytoplasm)
   Genes: WP_002905425.1 or HK46_RS20365 or WP_002920570.1 or WP_002913227.1 or HK46_RS15160

18. (S)-(-)-Citronellal:NAD+ Oxidoreductase
   H2O + NAD+ + (S)-3,7-Dimethyloct-6-enal <=> Citronellate + 2 H+ + NADH  (cytoplasm)
   Genes: HK46_RS15160 or WP_002913227.1 or WP_002920570.1 or WP_002905425.1 or HK46_RS20365

19. UDPglucose:trans-cinnamate beta-D-glucosyltransferase
   trans-Cinnamate + UDPglucose <=> trans-Cinnamoyl beta-D-glucoside + UDP  (cytoplasm)
   Genes: WP_002883321.1

20. 2,7,4-trihydroxyisoflavanone hydro-lyase (daidzein-forming)
   2,7,4-Trihydroxyisoflavanone <=> Daidzein + H2O  (cytoplasm)
   Genes: WP_002894164.1

21. thiomorpholine-3-carboxylate:NADP+ 5,6-oxidoreductase
   NADP+ + Thiomorpholine 3-carboxylate <=> 3,4-Dehydrothiomorpholine-3-carboxylate + H+ + NADPH  (cytoplasm)
   Genes: HK46_RS10400 or WP_002898812.1

22. thiomorpholine-3-carboxylate:NAD+ 5,6-oxidoreductase
   NAD+ + Thiomorpholine 3-carboxylate <=> 3,4-Dehydrothiomorpholine-3-carboxylate + H+ + NADH  (cytoplasm)
   Genes: HK46_RS10400 or WP_002898812.1

23. violaxanthin-neoxanthin isomerase (epoxide-opening)
   Violaxanthin <=> Neoxanthin  (cytoplasm)
   Genes: HK46_RS14420 or HK46_RS20425 or HK46_RS02940

24. violaxanthin-neoxanthin isomerase (epoxide-opening)
   9-cis-Neoxanthin <=> 9-cis-Violaxanthin  (cytoplasm)
   Genes: HK46_RS14420 or HK46_RS20425 or HK46_RS02940

Genes: HK46_RS20615, WP_002894164.1, HK46_RS24095, HK46_RS19690, WP_002889295.1, HK46_RS00480, WP_002906469.1, HK46_RS19480, WP_002888841.1, HK46_RS15160, WP_002913227.1, WP_002920570.1, WP_002905425.1, HK46_RS20365, WP_002920779.1, WP_002898931.1, HK46_RS04580, WP_002907788.1, WP_002883321.1, HK46_RS10400, WP_002898812.1, HK46_RS14420, HK46_RS20425, HK46_RS02940